Pathway: Biosynthesis of cofactors - Enterobacter sp. AN-K1 (part 2 of 2)
KEGG pathway enk01240
Organism: Enterobacter sp. AN-K1 (Prokaryotes > Bacteria > Enterobacteria > Enterobacter)
Projected from a reference pathway through KEGG orthologs, so not all of it need apply to this organism.

## NAD biosynthesis, aspartate => quinolinate => NAD (module M00115, complete in this genome)
Step 2: Iminoaspartate => Quinolinate. Quinolinate + 2 H2O + Orthophosphate <=> Iminoaspartate + Glycerone phosphate (R04292, EC 2.5.1.72). Catalysed by quinolinate synthase: nadA (LOC22_17255).
Step 3: Quinolinate => Nicotinate D-ribonucleotide. Nicotinate D-ribonucleotide + Diphosphate + CO2 <=> Quinolinate + 5-Phospho-alpha-D-ribose 1-diphosphate (R03348, EC 2.4.2.19). Catalysed by nicotinate-nucleotide pyrophosphorylase (carboxylating): nadC (LOC22_14560).
Step 4: Nicotinate D-ribonucleotide => Deamino-NAD+. ATP + Nicotinate D-ribonucleotide <=> Diphosphate + Deamino-NAD+ (R03005, EC 2.7.7.18). Catalysed by nicotinate-nucleotide adenylyltransferase: nadD (LOC22_16840).
Step 5: Deamino-NAD+ => NAD+. ATP + Deamino-NAD+ + Ammonia <=> AMP + Diphosphate + NAD+ (R00189, EC 6.3.1.5). Catalysed by NAD+ synthase: nadE (LOC22_19450).

## Pyridoxal phosphate biosynthesis, erythrose-4P => pyridoxal-P (module M00124, complete in this genome)
Step 1: D-Erythrose 4-phosphate <=> 4-Phospho-D-erythronate. D-Erythrose 4-phosphate + NAD+ + H2O <=> 4-Phospho-D-erythronate + NADH + H+ (R01825, EC 1.2.1.72). Catalysed by D-erythrose 4-phosphate dehydrogenase: epd (LOC22_06760).
Step 2: 4-Phospho-D-erythronate <=> 2-Oxo-3-hydroxy-4-phosphobutanoate. 4-Phospho-D-erythronate + NAD+ <=> 2-Oxo-3-hydroxy-4-phosphobutanoate + NADH + H+ (R04210, EC 1.1.1.290). Catalysed by erythronate-4-phosphate dehydrogenase: pdxB (LOC22_03680).
Step 3: 2-Oxo-3-hydroxy-4-phosphobutanoate <=> O-Phospho-4-hydroxy-L-threonine. O-Phospho-4-hydroxy-L-threonine + 2-Oxoglutarate <=> 2-Oxo-3-hydroxy-4-phosphobutanoate + L-Glutamate (R05085, EC 2.6.1.52). Catalysed by phosphoserine aminotransferase: serC (LOC22_18205).
Step 4: O-Phospho-4-hydroxy-L-threonine => 2-Amino-3-oxo-4-phosphonooxybutyrate. O-Phospho-4-hydroxy-L-threonine + NAD+ <=> 2-Amino-3-oxo-4-phosphonooxybutyrate + NADH + H+ (R05681, EC 1.1.1.262). Catalysed by 4-hydroxythreonine-4-phosphate dehydrogenase: pdxA (LOC22_14285).
Step 5: 2-Amino-3-oxo-4-phosphonooxybutyrate => 3-Amino-2-oxopropyl phosphate. 2-Amino-3-oxo-4-phosphonooxybutyrate <=> 3-Amino-2-oxopropyl phosphate + CO2 (R07406, EC 1.1.1.262). Catalysed by 4-hydroxythreonine-4-phosphate dehydrogenase: pdxA.
Step 6: 3-Amino-2-oxopropyl phosphate => Pyridoxine phosphate. 3-Amino-2-oxopropyl phosphate + 1-Deoxy-D-xylulose 5-phosphate <=> Pyridoxine phosphate + Orthophosphate + 2 H2O (R05838, EC 2.6.99.2). Catalysed by pyridoxine 5-phosphate synthase: pdxJ (LOC22_04575).
Step 7: Pyridoxine phosphate => Pyridoxal phosphate. Pyridoxine phosphate + Oxygen <=> Hydrogen peroxide + Pyridoxal phosphate (R00278, EC 1.4.3.5). Catalysed by pyridoxamine 5'-phosphate oxidase: pdxH (LOC22_20060).

## De novo pyrimidine biosynthesis, glutamine (+ PRPP) => UMP (module M00051, complete in this genome)
Step 1: L-Glutamine => Carbamoyl phosphate. 2 ATP + L-Glutamine + HCO3- + H2O <=> 2 ADP + Orthophosphate + L-Glutamate + Carbamoyl phosphate (R00575, EC 6.3.5.5). Catalysed by carbamoyl-phosphate synthase large subunit: carB (LOC22_14240); carbamoyl-phosphate synthase small subunit: carA (LOC22_14235).
Step 2: Carbamoyl phosphate => N-Carbamoyl-L-aspartate. Carbamoyl phosphate + L-Aspartate <=> Orthophosphate + N-Carbamoyl-L-aspartate (R01397, EC 2.1.3.2). Catalysed by aspartate carbamoyltransferase catalytic subunit: pyrB (LOC22_13370); aspartate carbamoyltransferase regulatory subunit: pyrI (LOC22_13365).
Step 3: N-Carbamoyl-L-aspartate => (S)-Dihydroorotate. (S)-Dihydroorotate + H2O <=> N-Carbamoyl-L-aspartate (R01993, EC 3.5.2.3). Catalysed by dihydroorotase: LOC22_13270, pyrC (LOC22_18825).
Step 4: (S)-Dihydroorotate => Orotate. (S)-Dihydroorotate + Quinone <=> Orotate + Hydroquinone (R01868, EC 1.3.5.2). Catalysed by dihydroorotate dehydrogenase: pyrD (LOC22_18355).
Step 5: Orotate + 5-Phospho-alpha-D-ribose 1-diphosphate => Orotidine 5'-phosphate. Orotidine 5'-phosphate + Diphosphate <=> Orotate + 5-Phospho-alpha-D-ribose 1-diphosphate (R01870, EC 2.4.2.10). Catalysed by orotate phosphoribosyltransferase: pyrE (LOC22_11450).
Step 6: Orotidine 5'-phosphate => UMP. Orotidine 5'-phosphate <=> UMP + CO2 (R00965, EC 4.1.1.23). Catalysed by orotidine-5'-phosphate decarboxylase: pyrF (LOC22_00320).

## Pyrimidine ribonucleotide biosynthesis, UMP => UDP/UTP,CDP/CTP (module M00052, complete in this genome)
Step 1: UMP <=> UDP. ATP + UMP <=> ADP + UDP (R00158, EC 2.7.4.22). Catalysed by uridylate kinase: pyrH (LOC22_14890).
Step 2: UDP <=> UTP. ATP + UDP <=> ADP + UTP (R00156, EC 2.7.4.6). Catalysed by nucleoside-diphosphate kinase: ndk (LOC22_04350).
Step 3: UTP => CTP. ATP + UTP + Ammonia <=> ADP + Orthophosphate + CTP (R00571, EC 6.3.4.2). Catalysed by CTP synthase: pyrG (LOC22_06090). Alternatively: ATP + UTP + L-Glutamine + H2O <=> ADP + Orthophosphate + CTP + L-Glutamate (R00573, EC 6.3.4.2). Catalysed by CTP synthase: pyrG.
Step 4: CTP <=> CDP. ATP + CDP <=> ADP + CTP (R00570, EC 2.7.4.6). Catalysed by nucleoside-diphosphate kinase: ndk.

## Pantothenate biosynthesis, valine/L-aspartate => pantothenate (module M00119, complete in this genome)
Step 1: L-Valine <=> 3-Methyl-2-oxobutanoic acid. L-Valine + 2-Oxoglutarate <=> 3-Methyl-2-oxobutanoic acid + L-Glutamate (R01214, EC 2.6.1.42). Catalysed by branched-chain amino acid aminotransferase: ilvE (LOC22_09930).
Step 2: 3-Methyl-2-oxobutanoic acid => 2-Dehydropantoate. 5,10-Methylenetetrahydrofolate + 3-Methyl-2-oxobutanoic acid + H2O <=> Tetrahydrofolate + 2-Dehydropantoate (R01226, EC 2.1.2.11). Catalysed by 3-methyl-2-oxobutanoate hydroxymethyltransferase: panB (LOC22_14730).
Step 3: 2-Dehydropantoate => (R)-Pantoate. (R)-Pantoate + NADP+ <=> 2-Dehydropantoate + NADPH + H+ (R02472, EC 1.1.1.169). Catalysed by 2-dehydropantoate 2-reductase: panE (LOC22_15695), LOC22_16375.
Step 4: New starting compound: L-Aspartate => beta-Alanine. L-Aspartate <=> beta-Alanine + CO2 (R00489, EC 4.1.1.11). Catalysed by aspartate 1-decarboxylase: panD (LOC22_14720).
Step 5: (R)-Pantoate + beta-Alanine => Pantothenate. ATP + (R)-Pantoate + beta-Alanine <=> AMP + Diphosphate + Pantothenate (R02473, EC 6.3.2.1). Catalysed by pantoate--beta-alanine ligase: panC (LOC22_14725).

## Coenzyme A biosynthesis, pantothenate => CoA (module M00120, complete in this genome)
Step 1: Pantothenate => D-4'-Phosphopantothenate. ATP + Pantothenate <=> ADP + D-4'-Phosphopantothenate (R03018, EC 2.7.1.33). Catalysed by type I pantothenate kinase: coaA (LOC22_12030).
Step 2: D-4'-Phosphopantothenate => (R)-4'-Phosphopantothenoyl-L-cysteine. CTP + D-4'-Phosphopantothenate + L-Cysteine <=> CMP + Diphosphate + (R)-4'-Phosphopantothenoyl-L-cysteine (R04231, EC 6.3.2.5). Catalysed by phosphopantothenoylcysteine decarboxylase / phosphopantothenate---cysteine ligase: coaBC (LOC22_11465).
Step 3: (R)-4'-Phosphopantothenoyl-L-cysteine => Pantetheine 4'-phosphate. (R)-4'-Phosphopantothenoyl-L-cysteine <=> Pantetheine 4'-phosphate + CO2 (R03269, EC 4.1.1.36). Catalysed by phosphopantothenoylcysteine decarboxylase / phosphopantothenate---cysteine ligase: coaBC.
Step 4: Pantetheine 4'-phosphate => Dephospho-CoA. ATP + Pantetheine 4'-phosphate <=> Diphosphate + Dephospho-CoA (R03035, EC 2.7.7.3). Catalysed by pantetheine-phosphate adenylyltransferase: coaD (LOC22_11490).
Step 5: Dephospho-CoA => CoA. ATP + Dephospho-CoA <=> ADP + CoA (R00130, EC 2.7.1.24). Catalysed by dephospho-CoA kinase: coaE (LOC22_14535).

## Biotin biosynthesis, pimeloyl-ACP/CoA => biotin (module M00123, complete in this genome)
Step 1: Pimeloyl-[acyl-carrier protein] => 8-Amino-7-oxononanoate. Pimeloyl-[acyl-carrier protein] + L-Alanine <=> 8-Amino-7-oxononanoate + Acyl-carrier protein + CO2 (R10124, EC 2.3.1.47). Catalysed by 8-amino-7-oxononanoate synthase: bioF (LOC22_17390).
Step 2: New starting compound: Pimeloyl-CoA => 8-Amino-7-oxononanoate. Pimeloyl-CoA + L-Alanine <=> 8-Amino-7-oxononanoate + CoA + CO2 (R03210, EC 2.3.1.47). Catalysed by 8-amino-7-oxononanoate synthase: bioF.
Step 3: 8-Amino-7-oxononanoate => 7,8-Diaminononanoate. S-Adenosyl-L-methionine + 8-Amino-7-oxononanoate <=> S-Adenosyl-4-methylthio-2-oxobutanoate + 7,8-Diaminononanoate (R03231, EC 2.6.1.62). Catalysed by adenosylmethionine---8-amino-7-oxononanoate aminotransferase: bioA (LOC22_17380).
Step 4: 7,8-Diaminononanoate => Dethiobiotin. ATP + 7,8-Diaminononanoate + CO2 <=> ADP + Orthophosphate + Dethiobiotin (R03182, EC 6.3.3.3). Catalysed by dethiobiotin synthetase: bioD (LOC22_17400), bioD (LOC22_20415).
Step 5: Dethiobiotin => Biotin. Dethiobiotin + Sulfur donor + 2 S-Adenosyl-L-methionine + 2 e- + 2 H+ <=> Biotin + 2 L-Methionine + 2 5'-Deoxyadenosine (R01078, EC 2.8.1.6). Catalysed by biotin synthase: bioB (LOC22_17385).

## Molybdenum cofactor biosynthesis, GTP => molybdenum cofactor (module M00880, complete in this genome)
Step 1: GTP => (8S)-3',8-Cyclo-7,8-dihydroguanosine 5'-triphosphate. GTP + S-Adenosyl-L-methionine + Reduced acceptor <=> (8S)-3',8-Cyclo-7,8-dihydroguanosine 5'-triphosphate + 5'-Deoxyadenosine + L-Methionine + Acceptor (R09394, EC 4.1.99.22). Catalysed by GTP 3',8-cyclase: moaA (LOC22_17420).
Step 2: (8S)-3',8-Cyclo-7,8-dihydroguanosine 5'-triphosphate => Precursor Z. (8S)-3',8-Cyclo-7,8-dihydroguanosine 5'-triphosphate + H2O <=> Precursor Z + Diphosphate (R11372, EC 4.6.1.17). Catalysed by cyclic pyranopterin monophosphate synthase: moaC (LOC22_17430).
Step 3: Precursor Z => Molybdopterin. Precursor Z + 2 Thiocarboxy-[sulfur-carrier protein] <=> Molybdopterin + 2 Sulfur-carrier protein (R09395, EC 2.8.1.12). Catalysed by molybdopterin synthase catalytic subunit: moaE (LOC22_17440).
Step 4: Molybdopterin => Adenylated molybdopterin. ATP + Molybdopterin <=> Diphosphate + Adenylated molybdopterin (R09726, EC 2.7.7.75). Catalysed by molybdopterin adenylyltransferase: moaB (LOC22_17425); molybdopterin adenylyltransferase: mog (LOC22_14120).
Step 5: Adenylated molybdopterin => Molybdoenzyme molybdenum cofactor. Adenylated molybdopterin + Molybdate <=> Molybdoenzyme molybdenum cofactor + AMP + H2O (R09735, EC 2.10.1.1). Catalysed by molybdopterin molybdotransferase: moeA (LOC22_17740).

## Adenine ribonucleotide biosynthesis, IMP => ADP,ATP (module M00049, complete in this genome)
Step 1: IMP => N6-(1,2-Dicarboxyethyl)-AMP. GTP + IMP + L-Aspartate <=> GDP + Orthophosphate + N6-(1,2-Dicarboxyethyl)-AMP (R01135, EC 6.3.4.4). Catalysed by adenylosuccinate synthase: LOC22_12945.
Step 2: N6-(1,2-Dicarboxyethyl)-AMP => AMP. N6-(1,2-Dicarboxyethyl)-AMP <=> Fumarate + AMP (R01083, EC 4.3.2.2). Catalysed by adenylosuccinate lyase: purB (LOC22_19170).
Step 3: AMP => ADP. ATP + AMP <=> 2 ADP (R00127, EC 2.7.4.3). Catalysed by adenylate kinase: adk (LOC22_16045).
Step 4: ADP => ATP. ATP + NDP <=> ADP + Nucleoside triphosphate (R00331, EC 2.7.4.6). Catalysed by nucleoside-diphosphate kinase: ndk.

## Lipoic acid biosynthesis, plants and bacteria, octanoyl-ACP => dihydrolipoyl-E2/H (module M00881, complete in this genome)
Step 1: Octanoyl-[acp] => [Lipoyl-carrier protein E2]-N6-octanoyl-L-lysine. Octanoyl-[acp] + Lipoyl-carrier protein E2 <=> [Lipoyl-carrier protein E2]-N6-octanoyl-L-lysine + Acyl-carrier protein (R12427, EC 2.3.1.181). Catalysed by lipoyl(octanoyl) transferase: lipB (LOC22_16800).
Step 2: [Lipoyl-carrier protein E2]-N6-octanoyl-L-lysine => Enzyme N6-(dihydrolipoyl)lysine. [Lipoyl-carrier protein E2]-N6-octanoyl-L-lysine + [Fe-S] cluster scaffold protein carrying a [4Fe-4S]2+ cluster + 2 S-Adenosyl-L-methionine + 2 Reduced [2Fe-2S] ferredoxin + 8 H+ <=> Enzyme N6-(dihydrolipoyl)lysine + [Fe-S] cluster scaffold protein + 2 Hydrogen sulfide + 4 Fe2+ + 2 L-Methionine + 2 5'-Deoxyadenosine + 2 Oxidized [2Fe-2S] ferredoxin (R12423, EC 2.8.1.8). Catalysed by lipoyl synthase: lipA (LOC22_16790).
Step 3: From the substrate of step 1: Octanoyl-[acp] => [Glycine cleavage system H]-N6-octanoyl-L-lysine. Octanoyl-[acp] + Glycine cleavage system H <=> [Glycine cleavage system H]-N6-octanoyl-L-lysine + Acyl-carrier protein (R12428, EC 2.3.1.181). Catalysed by lipoyl(octanoyl) transferase: lipB.
Step 4: [Glycine cleavage system H]-N6-octanoyl-L-lysine => Dihydrolipoylprotein. [Glycine cleavage system H]-N6-octanoyl-L-lysine + [Fe-S] cluster scaffold protein carrying a [4Fe-4S]2+ cluster + 2 S-Adenosyl-L-methionine + 2 Reduced [2Fe-2S] ferredoxin + 8 H+ <=> Dihydrolipoylprotein + [Fe-S] cluster scaffold protein + 2 Hydrogen sulfide + 4 Fe2+ + 2 L-Methionine + 2 5'-Deoxyadenosine + 2 Oxidized [2Fe-2S] ferredoxin (R12424, EC 2.8.1.8). Catalysed by lipoyl synthase: lipA.

## Glutathione biosynthesis, glutamate => glutathione (module M00118, complete in this genome)
Step 1: L-Glutamate => gamma-L-Glutamyl-L-cysteine. ATP + L-Glutamate + L-Cysteine <=> ADP + Orthophosphate + gamma-L-Glutamyl-L-cysteine (R00894, EC 6.3.2.2). Catalysed by glutamate---cysteine ligase: gshA (LOC22_05665).
Step 2: gamma-L-Glutamyl-L-cysteine => Glutathione. ATP + gamma-L-Glutamyl-L-cysteine + Glycine <=> ADP + Orthophosphate + Glutathione (R00497, EC 6.3.2.3). Catalysed by glutathione synthase: gshB (LOC22_06895).

## C1-unit interconversion, prokaryotes (module M00140, partly present)
Step 1: Tetrahydrofolate => 5,10-Methylenetetrahydrofolate. 5,10-Methylenetetrahydrofolate + Glycine + H2O <=> Tetrahydrofolate + L-Serine (R00945, EC 2.1.2.1). Catalysed by glycine hydroxymethyltransferase: LOC22_04500.
Step 2: 5,10-Methylenetetrahydrofolate <=> 5,10-Methenyltetrahydrofolate. 5,10-Methylenetetrahydrofolate + NADP+ <=> 5,10-Methenyltetrahydrofolate + NADPH (R01220, EC 1.5.1.5). Catalysed by methylenetetrahydrofolate dehydrogenase (NADP+) / methenyltetrahydrofolate cyclohydrolase: folD (LOC22_16200).
Step 3: 5,10-Methenyltetrahydrofolate <=> 10-Formyltetrahydrofolate. 5,10-Methenyltetrahydrofolate + H2O <=> 10-Formyltetrahydrofolate + H+ (R01655, EC 3.5.4.9). Catalysed by methylenetetrahydrofolate dehydrogenase (NADP+) / methenyltetrahydrofolate cyclohydrolase: folD.
Step 4: 10-Formyltetrahydrofolate => Tetrahydrofolate. Reaction R00943. No gene is listed for this step.

## Further reactions
* Cob(II)yrinate a,c diamide => Adenosyl cobyrinate a,c diamide. 2 ATP + 2 Cob(II)yrinate a,c diamide + [Reduced NADPH---hemoprotein reductase] <=> 2 Triphosphate + 2 Adenosyl cobyrinate a,c diamide + [Oxidized NADPH---hemoprotein reductase] (R12184, EC 2.5.1.17). Catalysed by cob(I)alamin adenosyltransferase: cobO (LOC22_00390).
* Coproporphyrin III => Fe-coproporphyrin III. Fe-coproporphyrin III + 2 H+ <=> Coproporphyrin III + Fe2+ (R11329, EC 4.99.1.9). Catalysed by protoporphyrin/coproporphyrin ferrochelatase: hemH.
* D-Fructose 6-phosphate => D-Mannose 6-phosphate. D-Mannose 6-phosphate <=> D-Fructose 6-phosphate (R00772, EC 5.3.1.8). Catalysed by mannose-6-phosphate isomerase: manA (LOC22_20165).
* D-Glucose 1-phosphate => UDP-glucose. UTP + D-Glucose 1-phosphate <=> Diphosphate + UDP-glucose (R00289, EC 2.7.7.9). Catalysed by UTP--glucose-1-phosphate uridylyltransferase: galU (LOC22_00570), galF (LOC22_02565).
* UDP-glucose => UDP-glucuronate. UDP-glucose + H2O + 2 NAD+ <=> UDP-glucuronate + 2 NADH + 2 H+ (R00286, EC 1.1.1.22). Catalysed by UDPglucose 6-dehydrogenase: ugd (LOC22_02490).
* 8-Amino-7-(carboxyamino)nonanoate => Dethiobiotin. 8-Amino-7-(carboxyamino)nonanoate + ATP <=> Dethiobiotin + ADP + Orthophosphate (R12934, EC 6.3.3.3). Catalysed by dethiobiotin synthetase: bioD.
* Chorismate => 4-Amino-4-deoxychorismate. Chorismate + L-Glutamine <=> 4-Amino-4-deoxychorismate + L-Glutamate (R01716, EC 2.6.1.85). Catalysed by para-aminobenzoate synthetase component II: pabA (LOC22_08885); para-aminobenzoate synthetase component I: pabB (LOC22_01090).
* 4-Amino-4-deoxychorismate => 4-Aminobenzoate. 4-Amino-4-deoxychorismate <=> 4-Aminobenzoate + Pyruvate (R05553, EC 4.1.3.38). Catalysed by 4-amino-4-deoxychorismate lyase: pabC (LOC22_18995).
* Phylloquinone => Phylloquinol. Phylloquinone + NADH + H+ <=> Phylloquinol + NAD+ (R03816, EC 1.6.5.2). Catalysed by NAD(P)H dehydrogenase (quinone): wrbA (LOC22_18560); NAD(P)H dehydrogenase (quinone): LOC22_13100.
* Heme => Heme O. Heme + H2O + trans,trans-Farnesyl diphosphate <=> Heme O + Diphosphate (R07411, EC 2.5.1.141). Catalysed by heme o synthase: cyoE (LOC22_15755).
* GTP => 7,8-Dihydroneopterin 3'-triphosphate. GTP + H2O <=> 7,8-Dihydroneopterin 3'-triphosphate + Formate (R00424, EC 3.5.4.16). Catalysed by GTP cyclohydrolase IA: folE.
* 7,8-Dihydroneopterin 3'-triphosphate => 6-Pyruvoyltetrahydropterin. 7,8-Dihydroneopterin 3'-triphosphate <=> 6-Pyruvoyltetrahydropterin + Triphosphate (R04286, EC 4.2.3.12). Catalysed by 6-pyruvoyltetrahydropterin/6-carboxytetrahydropterin synthase: queD (LOC22_06045).
* 4-Methyl-5-(2-phosphooxyethyl)thiazole + 4-Amino-5-hydroxymethyl-2-methylpyrimidine diphosphate => Thiamin monophosphate. 4-Amino-5-hydroxymethyl-2-methylpyrimidine diphosphate + 4-Methyl-5-(2-phosphooxyethyl)thiazole <=> Diphosphate + Thiamin monophosphate (R03223, EC 2.5.1.3). Catalysed by thiamine-phosphate pyrophosphorylase: thiE.
* Menaquinone => Menaquinol. Menaquinone + H+ + NADH <=> Menaquinol + NAD+ (R02964, EC 1.6.5.2). Catalysed by NAD(P)H dehydrogenase (quinone): wrbA; NAD(P)H dehydrogenase (quinone): LOC22_13100.
* NAD+ => NADP+. ATP + NAD+ <=> ADP + NADP+ (R00104, EC 2.7.1.23). Catalysed by NAD+ kinase: nadK (LOC22_05365).
* Dihydrofolate <=> Folate. Dihydrofolate + NAD+ <=> Folate + NADH + H+ (R02235, EC 1.5.1.3). Catalysed by dihydrofolate reductase: folA.
* Folate => Tetrahydrofolate. Tetrahydrofolate + 2 NAD+ <=> Folate + 2 NADH + 2 H+ (R00937, EC 1.5.1.3). Catalysed by dihydrofolate reductase: folA.
* Tetrahydrofolate <=> THF-L-glutamate. ATP + Tetrahydrofolate + L-Glutamate <=> ADP + Orthophosphate + THF-L-glutamate (R00942, EC 6.3.2.17). Catalysed by dihydrofolate synthase / folylpolyglutamate synthase: folC.
* Folate => Tetrahydrofolate. Tetrahydrofolate + 2 NADP+ <=> Folate + 2 NADPH + 2 H+ (R00940, EC 1.5.1.3). Catalysed by dihydrofolate reductase: folA.
* Dihydrofolate <=> Folate. Dihydrofolate + NADP+ <=> Folate + NADPH + H+ (R02236, EC 1.5.1.3). Catalysed by dihydrofolate reductase: folA.
* UDP-glucuronate <=> UDP-D-galacturonate (R01385, EC 5.1.3.6). Catalysed by UDP-glucuronate 4-epimerase: LOC22_02485.
* 4-Amino-5-hydroxymethyl-2-methylpyrimidine => 4-Amino-2-methyl-5-(phosphooxymethyl)pyrimidine. ATP + 4-Amino-5-hydroxymethyl-2-methylpyrimidine <=> ADP + 4-Amino-2-methyl-5-(phosphooxymethyl)pyrimidine (R03471, EC 2.7.1.49). Catalysed by hydroxymethylpyrimidine/phosphomethylpyrimidine kinase: thiD.
* 5-(2-Hydroxyethyl)-4-methylthiazole => 4-Methyl-5-(2-phosphooxyethyl)thiazole. ATP + 5-(2-Hydroxyethyl)-4-methylthiazole <=> ADP + 4-Methyl-5-(2-phosphooxyethyl)thiazole (R04448, EC 2.7.1.50). Catalysed by hydroxyethylthiazole kinase: thiM (LOC22_02855).
* Enzyme N6-(dihydrolipoyl)lysine <=> Enzyme N6-(lipoyl)lysine. Enzyme N6-(dihydrolipoyl)lysine + NAD+ <=> Enzyme N6-(lipoyl)lysine + NADH + H+ (R07618, EC 1.8.1.4). Catalysed by dihydrolipoyl dehydrogenase: lpdA (LOC22_14605).
* Pyridoxal <=> Pyridoxal phosphate. ATP + Pyridoxal <=> ADP + Pyridoxal phosphate (R00174, EC 2.7.1.35). Catalysed by pyridoxine kinase: pdxK (LOC22_03950), pdxY (LOC22_20070).
* L-Methionine => S-Adenosyl-L-methionine. Orthophosphate + Diphosphate + S-Adenosyl-L-methionine <=> ATP + L-Methionine + H2O (R00177, EC 2.5.1.6). Catalysed by S-adenosylmethionine synthetase: metK (LOC22_06870).
* Nicotinamide => Nicotinate. Nicotinamide + H2O <=> Nicotinate + Ammonia (R01268, EC 3.5.1.19). Catalysed by nicotinamidase/pyrazinamidase: pncA (LOC22_19325).
* Nicotinate => Nicotinate D-ribonucleotide. Nicotinate D-ribonucleotide + Diphosphate + ADP + Orthophosphate <=> Nicotinate + 5-Phospho-alpha-D-ribose 1-diphosphate + ATP + H2O + H+ (R01724, EC 6.3.4.21). Catalysed by nicotinate phosphoribosyltransferase: pncB (LOC22_18320).
* Cob(I)alamin => Cobamide coenzyme. ATP + Cob(I)alamin <=> Triphosphate + Cobamide coenzyme (R01492, EC 2.5.1.17). Catalysed by cob(I)alamin adenosyltransferase: cobO.
* Pyridoxine <=> Pyridoxine phosphate. ATP + Pyridoxine <=> ADP + Pyridoxine phosphate (R01909, EC 2.7.1.35). Catalysed by pyridoxine kinase: pdxK, pdxY.
* L-Cysteine => [Enzyme]-S-sulfanylcysteine. [Enzyme]-cysteine + L-Cysteine <=> [Enzyme]-S-sulfanylcysteine + L-Alanine (R07460, EC 2.8.1.7). Catalysed by cysteine desulfurase: iscS (LOC22_04445).
* Octanoic acid => [Lipoyl-carrier protein E2]-N6-octanoyl-L-lysine. ATP + Octanoic acid + Lipoyl-carrier protein E2 <=> [Lipoyl-carrier protein E2]-N6-octanoyl-L-lysine + AMP + Diphosphate (R12429, EC 6.3.1.20). Catalysed by lipoate---protein ligase: lplA (LOC22_13995).
* 7,8-Dihydrobiopterin => Tetrahydrobiopterin. Tetrahydrobiopterin + NADP+ <=> 7,8-Dihydrobiopterin + NADPH + H+ (R11765, EC 1.5.1.3). Catalysed by dihydrofolate reductase: folA.
* THF-polyglutamate <=> THF-polyglutamate. ATP + THF-polyglutamate(n) + L-Glutamate <=> ADP + Orthophosphate + THF-polyglutamate(n+1) (R04241, EC 6.3.2.17). Catalysed by dihydrofolate synthase / folylpolyglutamate synthase: folC.

## Modules complete in this genome
* Riboflavin biosynthesis, plants and bacteria, GTP => riboflavin/FMN/FAD (M00125)
* Tetrahydrofolate biosynthesis, GTP => THF (M00126)
* Thiamine biosynthesis, prokaryotes, AIR (+ DXP/tyrosine) => TMP/TPP (M00127)
* Adenine ribonucleotide biosynthesis, IMP => ADP,ATP (M00049)
* De novo pyrimidine biosynthesis, glutamine (+ PRPP) => UMP (M00051)
* Pyrimidine ribonucleotide biosynthesis, UMP => UDP/UTP,CDP/CTP (M00052)
* NAD biosynthesis, aspartate => quinolinate => NAD (M00115)
* Menaquinone biosynthesis, chorismate (+ polyprenyl-PP) => menaquinol (M00116)
* Ubiquinone biosynthesis, prokaryotes, chorismate (+ polyprenyl-PP) => ubiquinol (M00117)
* Glutathione biosynthesis, glutamate => glutathione (M00118)
* Pantothenate biosynthesis, valine/L-aspartate => pantothenate (M00119)
* Coenzyme A biosynthesis, pantothenate => CoA (M00120)
* Heme biosynthesis, plants and bacteria, glutamate => heme (M00121)
* Biotin biosynthesis, pimeloyl-ACP/CoA => biotin (M00123)
* Pyridoxal phosphate biosynthesis, erythrose-4P => pyridoxal-P (M00124)
* Pimeloyl-ACP biosynthesis, BioC-BioH pathway, malonyl-ACP => pimeloyl-ACP (M00572)
* Siroheme biosynthesis, glutamyl-tRNA => siroheme (M00846)
* Lipoic acid biosynthesis, plants and bacteria, octanoyl-ACP => dihydrolipoyl-E2/H (M00881)
* Molybdenum cofactor biosynthesis, GTP => molybdenum cofactor (M00880)
